A KEGG organism pathway
Organism: Staphylococcus capitis subsp. capitis (Prokaryotes > Bacteria > Bacilli > Staphylococcus)
Derived from the reference map by orthology, which does not show that the pathway is active here.

[Reaction sequence 1]
1) ADP => dADP. dADP + Thioredoxin disulfide + H2O <=> Thioredoxin + ADP (R02017, EC 1.17.4.1). Catalysed by ribonucleoside-diphosphate reductase alpha chain: nrdE2 (AYP1020_0100); ribonucleoside-diphosphate reductase beta chain: nrdF (AYP1020_0101).
2) dADP <=> dATP. ATP + dADP <=> ADP + dATP (R01137, EC 2.7.4.6). Catalysed by nucleoside-diphosphate kinase: ndk (AYP1020_0777).
3) New starting compound: GDP => dGDP. dGDP + Thioredoxin disulfide + H2O <=> GDP + Thioredoxin (R02019, EC 1.17.4.1). Catalysed by ribonucleoside-diphosphate reductase alpha chain: nrdE2; ribonucleoside-diphosphate reductase beta chain: nrdF.
4) dGDP <=> dGTP. ATP + dGDP <=> ADP + dGTP (R01857, EC 2.7.4.6). Catalysed by nucleoside-diphosphate kinase: ndk.
5) New starting compound: CDP => dCDP. dCDP + Thioredoxin disulfide + H2O <=> Thioredoxin + CDP (R02024, EC 1.17.4.1). Catalysed by ribonucleoside-diphosphate reductase alpha chain: nrdE2; ribonucleoside-diphosphate reductase beta chain: nrdF.
6) dCDP <=> dCTP. ATP + dCDP <=> ADP + dCTP (R02326, EC 2.7.4.6). Catalysed by nucleoside-diphosphate kinase: ndk.
7) New starting compound: UDP <=> dUDP. dUDP + Thioredoxin disulfide + H2O <=> Thioredoxin + UDP (R02018, EC 1.17.4.1). Catalysed by ribonucleoside-diphosphate reductase alpha chain: nrdE2; ribonucleoside-diphosphate reductase beta chain: nrdF.
8) dUDP <=> dUTP. ATP + dUDP <=> ADP + dUTP (R02331, EC 2.7.4.6). Catalysed by nucleoside-diphosphate kinase: ndk.

[Reaction sequence 2]
1) IMP => Xanthosine 5'-phosphate. IMP + NAD+ + H2O <=> Xanthosine 5'-phosphate + NADH + H+ (R01130, EC 1.1.1.205). Catalysed by IMP dehydrogenase: guaB (AYP1020_2156).
2) Xanthosine 5'-phosphate => GMP. ATP + Xanthosine 5'-phosphate + Ammonia <=> AMP + Diphosphate + GMP (R01230, EC 6.3.5.2). Catalysed by GMP synthase (glutamine-hydrolysing): guaA (AYP1020_2157). Alternatively: ATP + Xanthosine 5'-phosphate + L-Glutamine + H2O <=> AMP + Diphosphate + GMP + L-Glutamate (R01231, EC 6.3.5.2). Catalysed by GMP synthase (glutamine-hydrolysing): guaA.
3) GMP <=> GDP. ATP + GMP <=> ADP + GDP (R00332, EC 2.7.4.8). Catalysed by guanylate kinase: gmk (AYP1020_0516).
4) GDP <=> GTP. ATP + GDP <=> ADP + GTP (R00330, EC 2.7.4.6). Catalysed by nucleoside-diphosphate kinase: ndk.

[Reaction sequence 3]
1) UMP <=> UDP. ATP + UMP <=> ADP + UDP (R00158, EC 2.7.4.22). Catalysed by uridylate kinase: pyrH (AYP1020_0567).
2) UDP <=> UTP. ATP + UDP <=> ADP + UTP (R00156, EC 2.7.4.6). Catalysed by nucleoside-diphosphate kinase: ndk.
3) UTP => CTP. ATP + UTP + Ammonia <=> ADP + Orthophosphate + CTP (R00571, EC 6.3.4.2). Catalysed by CTP synthase: pyrG (AYP1020_1314). Alternatively: ATP + UTP + L-Glutamine + H2O <=> ADP + Orthophosphate + CTP + L-Glutamate (R00573, EC 6.3.4.2). Catalysed by CTP synthase: pyrG.
4) CTP <=> CDP. ATP + CDP <=> ADP + CTP (R00570, EC 2.7.4.6). Catalysed by nucleoside-diphosphate kinase: ndk.

[Reaction sequence 4]
1) IMP => N6-(1,2-Dicarboxyethyl)-AMP. GTP + IMP + L-Aspartate <=> GDP + Orthophosphate + N6-(1,2-Dicarboxyethyl)-AMP (R01135, EC 6.3.4.4). Catalysed by adenylosuccinate synthase: purA (AYP1020_2047).
2) N6-(1,2-Dicarboxyethyl)-AMP => AMP. N6-(1,2-Dicarboxyethyl)-AMP <=> Fumarate + AMP (R01083, EC 4.3.2.2). Catalysed by adenylosuccinate lyase: purB (AYP1020_1186).
3) AMP <=> ADP. ATP + AMP <=> 2 ADP (R00127, EC 2.7.4.3). Catalysed by adenylate kinase: adk (AYP1020_1404).
4) ADP <=> ATP. ATP + NDP <=> ADP + Nucleoside triphosphate (R00331, EC 2.7.4.6). Catalysed by nucleoside-diphosphate kinase: ndk.

[Reaction sequence 5 (genes listed for only part of it)]
1) UDP <=> dUDP. Reaction R02018 (nrdE2, nrdF), as in step 7 of reaction sequence 1.
2) dUDP <=> dUTP. Reaction R02331 (ndk), as in step 8 of reaction sequence 1.
3) dUTP => dUMP. Reaction R02100. No gene is listed for this step.
4) dUMP => dTMP. dUMP + 5,10-Methylenetetrahydrofolate <=> Dihydrofolate + dTMP (R02101, EC 2.1.1.45). Catalysed by thymidylate synthase: thyA (AYP1020_0744).
5) dTMP => dTDP. ATP + dTMP <=> ADP + dTDP (R02094, EC 2.7.4.9). Catalysed by dTMP kinase: tmk (AYP1020_2214).
6) dTDP <=> dTTP. ATP + dTDP <=> ADP + dTTP (R02093, EC 2.7.4.6). Catalysed by nucleoside-diphosphate kinase: ndk.

[Reaction sequence 6 (genes listed for only part of it)]
1) AMP => IMP. Reaction R00181. No gene is listed for this step.
2) IMP => Inosine. IMP + H2O <=> Inosine + Orthophosphate (R01126, EC 3.1.3.5). Catalysed by 5'-nucleotidase / UDP-sugar diphosphatase: yfkN_4 (AYP1020_2303).
3) From the substrate of step 1: AMP => Adenosine. AMP + H2O <=> Adenosine + Orthophosphate (R00183, EC 3.1.3.5). Catalysed by 5'-nucleotidase / UDP-sugar diphosphatase: yfkN_4.
4) Adenosine => Inosine. Adenosine + H2O <=> Inosine + Ammonia (R01560, EC 3.5.4.4). Catalysed by purine-nucleoside/S-methyl-5'-thioadenosine phosphorylase / adenosine deaminase: AYP1020_0495.
5) Inosine <=> Hypoxanthine. Inosine + Orthophosphate <=> Hypoxanthine + alpha-D-Ribose 1-phosphate (R01863, EC 2.4.2.1). Catalysed by purine-nucleoside phosphorylase: deoD (AYP1020_1328); purine-nucleoside/S-methyl-5'-thioadenosine phosphorylase / adenosine deaminase: AYP1020_0495.
6) Hypoxanthine => Xanthine. Reaction R01768 or R01769. No gene is listed for this step.
7) Xanthine => Urate. Reaction R02103 or R02107. No gene is listed for this step.

[Reaction sequence 7 (genes listed for only part of it)]
1) GMP => Guanosine. GMP + H2O <=> Guanosine + Orthophosphate (R01227, EC 3.1.3.5). Catalysed by 5'-nucleotidase / UDP-sugar diphosphatase: yfkN_4.
2) Guanosine <=> Guanine. Guanosine + Orthophosphate <=> Guanine + alpha-D-Ribose 1-phosphate (R02147, EC 2.4.2.1). Catalysed by purine-nucleoside phosphorylase: deoD; purine-nucleoside/S-methyl-5'-thioadenosine phosphorylase / adenosine deaminase: AYP1020_0495.
3) Guanine => Xanthine. Reaction R01676. No gene is listed for this step.
4) Xanthine => Urate. Reaction R02103 or R02107. No gene is listed for this step.

[Further reactions]
* Adenine <=> AMP. AMP + Diphosphate <=> Adenine + 5-Phospho-alpha-D-ribose 1-diphosphate (R00190, EC 2.4.2.7). Catalysed by adenine phosphoribosyltransferase: apt (AYP1020_0926).
* Hypoxanthine => IMP. IMP + Diphosphate <=> Hypoxanthine + 5-Phospho-alpha-D-ribose 1-diphosphate (R01132, EC 2.4.2.8). Catalysed by hypoxanthine phosphoribosyltransferase: hpt (AYP1020_2242).
* GMP => IMP. IMP + Ammonia + NADP+ <=> GMP + NADPH + H+ (R01134, EC 1.7.1.7). Catalysed by GMP reductase: guaC (AYP1020_0645).
* Deoxyguanosine => dGMP. ATP + Deoxyguanosine <=> ADP + dGMP (R01967, EC 2.7.1.113). Catalysed by deoxyguanosine kinase: dgk (AYP1020_2309).
* dGMP => Deoxyguanosine. dGMP + H2O <=> Deoxyguanosine + Orthophosphate (R01968, EC 3.1.3.5). Catalysed by 5'-nucleotidase / UDP-sugar diphosphatase: yfkN_4.
* Deoxyguanosine <=> Guanine. Deoxyguanosine + Orthophosphate <=> Guanine + 2-Deoxy-D-ribose 1-phosphate (R01969, EC 2.4.2.1). Catalysed by purine-nucleoside phosphorylase: deoD.
* Guanine => GMP. GMP + Diphosphate <=> Guanine + 5-Phospho-alpha-D-ribose 1-diphosphate (R01229, EC 2.4.2.22, 2.4.2.8). Catalysed by hypoxanthine phosphoribosyltransferase: hpt; xanthine phosphoribosyltransferase: xpt (AYP1020_2154).
* dGMP <=> dGDP. ATP + dGMP <=> ADP + dGDP (R02090, EC 2.7.4.8). Catalysed by guanylate kinase: gmk.
* Uracil => UMP. UMP + Diphosphate <=> Uracil + 5-Phospho-alpha-D-ribose 1-diphosphate (R00966, EC 2.4.2.9). Catalysed by uracil phosphoribosyltransferase: upp (AYP1020_1298); pyrimidine operon attenuation protein / uracil phosphoribosyltransferase: pyrR (AYP1020_0505).
* UMP => Uridine. UMP + H2O <=> Uridine + Orthophosphate (R00963, EC 3.1.3.5). Catalysed by 5'-nucleotidase / UDP-sugar diphosphatase: yfkN_4.
* Uridine => UMP. ATP + Uridine <=> ADP + UMP (R00964, EC 2.7.1.48). Catalysed by uridine kinase: udk (AYP1020_0904).
* Uridine => UMP. GTP + Uridine <=> GDP + UMP (R00968, EC 2.7.1.48). Catalysed by uridine kinase: udk.
* Uridine <=> Uracil. Uridine + Orthophosphate <=> Uracil + alpha-D-Ribose 1-phosphate (R01876, EC 2.4.2.2). Catalysed by pyrimidine-nucleoside phosphorylase: pdp_1 (AYP1020_1325).
* CMP => Cytidine. CMP + H2O <=> Cytidine + Orthophosphate (R00511, EC 3.1.3.5). Catalysed by 5'-nucleotidase / UDP-sugar diphosphatase: yfkN_4.
* Cytidine => CMP. ATP + Cytidine <=> ADP + CMP (R00513, EC 2.7.1.48). Catalysed by uridine kinase: udk.
* CMP <=> CDP. ATP + CMP <=> ADP + CDP (R00512, EC 2.7.4.25). Catalysed by CMP/dCMP kinase: cmk (AYP1020_0785).
* Cytidine => CMP. GTP + Cytidine <=> GDP + CMP (R00517, EC 2.7.1.48). Catalysed by uridine kinase: udk.
* Cytidine => Uridine. Cytidine + H2O <=> Uridine + Ammonia (R01878, EC 3.5.4.5). Catalysed by cytidine deaminase: cdd (AYP1020_0866).
* Cytidine <=> Cytosine. Cytidine + Orthophosphate <=> Cytosine + alpha-D-Ribose 1-phosphate (R02296, EC 2.4.2.2). Catalysed by pyrimidine-nucleoside phosphorylase: pdp_1.
* dCMP => dUMP. dCMP + H2O <=> dUMP + Ammonia (R01663, EC 3.5.4.12). Catalysed by dCMP deaminase: tadA_1 (AYP1020_0886).
* dUMP => dUDP. ATP + dUMP <=> ADP + dUDP (R02098, EC 2.7.4.9). Catalysed by dTMP kinase: tmk.
* dUMP => Deoxyuridine. dUMP + H2O <=> Deoxyuridine + Orthophosphate (R02102, EC 3.1.3.5). Catalysed by 5'-nucleotidase / UDP-sugar diphosphatase: yfkN_4.
* Deoxyuridine => dUMP. ATP + Deoxyuridine <=> ADP + dUMP (R02099, EC 2.7.1.21). Catalysed by thymidine kinase: tdk (AYP1020_1306).
* dCMP => Deoxycytidine. dCMP + H2O <=> Deoxycytidine + Orthophosphate (R01664, EC 3.1.3.5). Catalysed by 5'-nucleotidase / UDP-sugar diphosphatase: yfkN_4.
* Deoxycytidine => dCMP. ATP + Deoxycytidine <=> ADP + dCMP (R01666, EC 2.7.1.74). Catalysed by deoxyadenosine/deoxycytidine kinase: dck (AYP1020_2308).
* dCMP <=> dCDP. ATP + dCMP <=> ADP + dCDP (R01665, EC 2.7.4.25). Catalysed by CMP/dCMP kinase: cmk.
* Deoxycytidine => Deoxyuridine. Deoxycytidine + H2O <=> Deoxyuridine + Ammonia (R02485, EC 3.5.4.5). Catalysed by cytidine deaminase: cdd.
* dTMP => Thymidine. dTMP + H2O <=> Thymidine + Orthophosphate (R01569, EC 3.1.3.5). Catalysed by 5'-nucleotidase / UDP-sugar diphosphatase: yfkN_4.
* Thymidine => dTMP. ATP + Thymidine <=> ADP + dTMP (R01567, EC 2.7.1.21). Catalysed by thymidine kinase: tdk.
* Thymidine <=> Thymine. Thymidine + Orthophosphate <=> Thymine + 2-Deoxy-D-ribose 1-phosphate (R01570, EC 2.4.2.2). Catalysed by pyrimidine-nucleoside phosphorylase: pdp_1.
* Adenosine <=> Adenine. Adenosine + Orthophosphate <=> Adenine + alpha-D-Ribose 1-phosphate (R01561, EC 2.4.2.1). Catalysed by purine-nucleoside phosphorylase: deoD; purine-nucleoside/S-methyl-5'-thioadenosine phosphorylase / adenosine deaminase: AYP1020_0495.
* Xanthine => Xanthosine 5'-phosphate. Xanthosine 5'-phosphate + Diphosphate <=> Xanthine + 5-Phospho-alpha-D-ribose 1-diphosphate (R02142, EC 2.4.2.22, 2.4.2.8). Catalysed by hypoxanthine phosphoribosyltransferase: hpt; xanthine phosphoribosyltransferase: xpt.
* Xanthosine 5'-phosphate => Xanthosine. Xanthosine 5'-phosphate + H2O <=> Xanthosine + Orthophosphate (R02719, EC 3.1.3.5). Catalysed by 5'-nucleotidase / UDP-sugar diphosphatase: yfkN_4.
* Xanthosine <=> Xanthine. Xanthosine + Orthophosphate <=> Xanthine + alpha-D-Ribose 1-phosphate (R02297, EC 2.4.2.1). Catalysed by purine-nucleoside phosphorylase: deoD.
* ATP => dATP. ATP + Formate <=> dATP + CO2 + H2O (R11634, EC 1.1.98.6). Catalysed by ribonucleoside-triphosphate reductase (formate): nrdD (AYP1020_1797).
* GTP => dGTP. GTP + Formate <=> dGTP + CO2 + H2O (R11633, EC 1.1.98.6). Catalysed by ribonucleoside-triphosphate reductase (formate): nrdD.
* UTP => dUTP. UTP + Formate <=> dUTP + CO2 + H2O (R11635, EC 1.1.98.6). Catalysed by ribonucleoside-triphosphate reductase (formate): nrdD.
* CTP => dCTP. CTP + Formate <=> dCTP + CO2 + H2O (R11636, EC 1.1.98.6). Catalysed by ribonucleoside-triphosphate reductase (formate): nrdD.
* XTP => Xanthosine 5'-phosphate. XTP + H2O <=> Xanthosine 5'-phosphate + Diphosphate (R02720, EC 3.6.1.66). Catalysed by XTP/dITP diphosphohydrolase: AYP1020_0476.
* dIDP <=> dITP. ATP + dIDP <=> ADP + dITP (R03530, EC 2.7.4.6). Catalysed by nucleoside-diphosphate kinase: ndk.
* dITP => 2'-Deoxyinosine 5'-phosphate. dITP + H2O <=> 2'-Deoxyinosine 5'-phosphate + Diphosphate (R03531, EC 3.6.1.66). Catalysed by XTP/dITP diphosphohydrolase: AYP1020_0476.
* 2'-Deoxyinosine 5'-phosphate => Deoxyinosine. 2'-Deoxyinosine 5'-phosphate + H2O <=> Deoxyinosine + Orthophosphate (R12958, EC 3.1.3.5). Catalysed by 5'-nucleotidase / UDP-sugar diphosphatase: yfkN_4.
* Deoxyinosine <=> Hypoxanthine. Deoxyinosine + Orthophosphate <=> Hypoxanthine + 2-Deoxy-D-ribose 1-phosphate (R02748, EC 2.4.2.1). Catalysed by purine-nucleoside phosphorylase: deoD.
* IDP <=> ITP. ATP + IDP <=> ADP + ITP (R00722, EC 2.7.4.6). Catalysed by nucleoside-diphosphate kinase: ndk.
* dAMP <=> dADP. ATP + dAMP <=> ADP + dADP (R01547, EC 2.7.4.3). Catalysed by adenylate kinase: adk.
* dAMP => Deoxyadenosine. dAMP + H2O <=> Deoxyadenosine + Orthophosphate (R02088, EC 3.1.3.5). Catalysed by 5'-nucleotidase / UDP-sugar diphosphatase: yfkN_4.
* Deoxyadenosine => dAMP. ATP + Deoxyadenosine <=> ADP + dAMP (R02089, EC 2.7.1.76). Catalysed by deoxyadenosine/deoxycytidine kinase: dck.
* Deoxyadenosine <=> Adenine. Deoxyadenosine + Orthophosphate <=> Adenine + 2-Deoxy-D-ribose 1-phosphate (R02557, EC 2.4.2.1). Catalysed by purine-nucleoside phosphorylase: deoD.

Name of this pathway: Nucleotide metabolism - Staphylococcus capitis subsp. capitis
KEGG pathway scap01232
Class: Pathway map

[Modules complete in this genome]
* Adenine ribonucleotide biosynthesis, IMP => ADP,ATP (M00049)
* Guanine ribonucleotide biosynthesis, IMP => GDP,GTP (M00050)
* Pyrimidine ribonucleotide biosynthesis, UMP => UDP/UTP,CDP/CTP (M00052)
* Deoxyribonucleotide biosynthesis, ADP/GDP/CDP/UDP => dATP/dGTP/dCTP/dUTP (M00053)
